One subsystem of AGORA2 Neisseria meningitidis 2842STDY5881431, a genome-scale metabolic model of Neisseria meningitidis 2842STDY5881431, version 2.01: 18 reactions and 3 genes.
Reactions are grouped by the subsystem they have in other AGORA2 strains.

1. Hydrolysis of L-alanyl-L-aspartate, EC 3.4.11.23
   L-alanyl-L-aspartate + H2O <-> L-alanine + L-aspartate  (cytoplasm)
   Genes: A1S89_RS03620 or A1S89_RS07160 or A1S89_RS10115

2. Hydrolysis of L-alanyl-L-glutamine, EC 3.4.11.23
   L-alanyl-L-glutamine + H2O <-> L-alanine + L-glutamine  (cytoplasm)
   Genes: A1S89_RS03620 or A1S89_RS07160 or A1S89_RS10115

3. Hydrolysis of L-alanyl-L-glutamate, EC 3.4.11.23
   L-alanyl-L-glutamate + H2O <-> L-alanine + L-glutamate  (cytoplasm)
   Genes: A1S89_RS03620 or A1S89_RS07160 or A1S89_RS10115

4. Hydrolysis of L-alanylglycine, EC 3.4.11.23
   L-alanylglycine + H2O <-> L-alanine + Glycine  (cytoplasm)
   Genes: A1S89_RS03620 or A1S89_RS07160 or A1S89_RS10115

5. Hydrolysis of L-alanyl-L-histidine, EC 3.4.11.23
   L-alanyl-L-histidine + H2O <-> L-alanine + L-histidine  (cytoplasm)
   Genes: A1S89_RS03620 or A1S89_RS07160 or A1S89_RS10115

6. Hydrolysis of L-alanyl-L-leucine, EC 3.4.11.23
   L-alanyl-L-leucine + H2O <-> L-alanine + L-leucine  (cytoplasm)
   Genes: A1S89_RS03620 or A1S89_RS07160 or A1S89_RS10115

7. Hydrolysis of L-alanyl-L-threonine, EC 3.4.11.23
   L-alanyl-L-threonine + H2O <-> L-alanine + L-threonine  (cytoplasm)
   Genes: A1S89_RS03620 or A1S89_RS07160 or A1S89_RS10115

8. Hydrolysis of L-methionyl-L-alanine, EC 3.4.11.23
   H2O + L-methionyl-L-alanine <-> L-alanine + L-methionine  (cytoplasm)
   Genes: A1S89_RS03620 or A1S89_RS07160 or A1S89_RS10115

9. Hydrolysis of Glycyl-L-methionine, EC 3.4.11.23
   Glycyl-L-methionine + H2O <-> Glycine + L-methionine  (cytoplasm)
   Genes: A1S89_RS03620 or A1S89_RS07160 or A1S89_RS10115

10. Hydrolysis of Glycyl-L-asparagine, EC 3.4.11.23
   Glycyl-L-asparagine + H2O <-> L-asparagine + Glycine  (cytoplasm)
   Genes: A1S89_RS03620 or A1S89_RS07160 or A1S89_RS10115

11. Hydrolysis of Glycyl-L-aspartate, EC 3.4.11.23
   Glycyl-L-aspartate + H2O <-> L-aspartate + Glycine  (cytoplasm)
   Genes: A1S89_RS03620 or A1S89_RS07160 or A1S89_RS10115

12. Hydrolysis of Glycyl-L-glutamine, EC 3.4.11.23
   Glycyl-L-glutamine + H2O <-> L-glutamine + Glycine  (cytoplasm)
   Genes: A1S89_RS03620 or A1S89_RS07160 or A1S89_RS10115

13. Hydrolysis of Glycyl-L-glutamate, EC 3.4.11.23
   Glycyl-L-glutamate + H2O <-> L-glutamate + Glycine  (cytoplasm)
   Genes: A1S89_RS03620 or A1S89_RS07160 or A1S89_RS10115

14. Hydrolysis of Glycylleucine, EC 3.4.11.2
   Glycylleucine + H2O <-> Glycine + L-leucine  (cytoplasm)
   Genes: A1S89_RS03620 or A1S89_RS07160 or A1S89_RS10115

15. Hydrolysis of Glycylphenylalanine, EC 3.4.11.2
   Glycylphenylalanine + H2O <-> Glycine + L-phenylalanine  (cytoplasm)
   Genes: A1S89_RS03620 or A1S89_RS07160 or A1S89_RS10115

16. Hydrolysis of Prolylglycine, EC 3.4.13.18
   Glycylproline + H2O <-> Glycine + L-proline  (cytoplasm)
   Genes: A1S89_RS03620 or A1S89_RS07160 or A1S89_RS10115

17. Hydrolysis of Glycyl-L-tyrosine, EC 3.4.11.23
   Glycyl-L-tyrosine + H2O <-> Glycine + L-tyrosine  (cytoplasm)
   Genes: A1S89_RS03620 or A1S89_RS07160 or A1S89_RS10115

18. Gly-Cys aminopeptidase
   Gly-Cys + H2O -> L-cysteine + Glycine  (cytoplasm)
   Genes: A1S89_RS03620 or A1S89_RS07160 or A1S89_RS10115

Subsystem: Peptide metabolism